AGORA2 Escherichia coli MS 185 1: Unassigned
Organism: Escherichia coli MS 185 1
5 reactions and 8 genes.

reaction | equation | compartment | EC | gene rule | PMID
r0318i: Propanoate:CoA ligase (AMP-forming) irreversible | ATP + H+ + Propionate -> Propinol adenylate + Diphosphate | cytosol | - | HMPREF9549_RS00005 or WP_000078223.1 | -
r0220: Propinol Adenylate:Coa Ligase (AMP-Forming) Ec:6.2.1.17 Ec:6.2.1.1 | Propinol adenylate + CoA <-> AMP + H+ + Propanoyl-CoA | cytosol | 6.2.1.17 | HMPREF9549_RS00005 or WP_000078223.1 | -
r0339: ATP:(R)-Glycerate 3-Phosphotransferase Ec:2.7.1.31 | ATP + D-glycerate -> 3-Phospho-D-glycerate + ADP + H+ | cytosol | 2.7.1.31 | (WP_001304820.1 or HMPREF9549_RS06710) or (WP_001443142.1 or HMPREF9549_RS01560 or HMPREF9549_RS20720) | -
r0422: Isocitrate:NADP+ Oxidoreductase (Decarboxylating) Ec:1.1.1.42 | Isocitrate + NADP+ <-> oxalatosuccinate(3-) + H+ + NADPH | cytosol | 1.1.1.42 | HMPREF9549_RS01470 | -
r0082: Oxalosuccinate:NADP+ Oxidoreductase (Decarboxylating) Ec:1.1.1.42 | oxalatosuccinate(3-) + H+ -> 2-Oxoglutarate + CO2 | cytosol | 1.1.1.42 | HMPREF9549_RS01470 | -